AGORA2 Lactobacillus paracasei subsp paracasei Lpp120: Galactose metabolism
Organism: Lactobacillus paracasei subsp paracasei Lpp120
9 reactions and 16 genes.
Reactions are grouped by the subsystem they have in other AGORA2 strains.

1. 2-dehydro-3-deoxy-6-phosphogalactonate aldolase (DDPGALA), EC 4.1.2.21
   2-Dehydro-3-deoxy-D-galactonate 6-phosphate <-> Glyceraldehyde 3-phosphate + Pyruvate  (cytoplasm)
   Genes: WP_003593039.1 or WP_003563625.1

2. Tagatose-bisphosphate aldolase (TGBPA), EC 4.1.2.40
   D-Tagatose 1,6-biphosphate <-> Dihydroxyacetone phosphate + Glyceraldehyde 3-phosphate  (cytoplasm)
   Genes: LPP120_RS00080 or LPP120_RS11710

3. D-Tagatose 1-Phosphate D-Glyceraldehyde-3-Phosphate-Lyase (FBA5)
   D-Tagatose 1-phosphate <-> Dihydroxyacetone phosphate + D-Glyceraldehyde  (cytoplasm)

4. galactose-6-phosphate isomerase (GAL6PI), EC 5.3.1.26
   6-Phospho-D-galactose <-> D-Tagatose 6-phosphate  (cytoplasm)
   Genes: LPP120_RS11700 or LPP120_RS11705

5. Galactokinase (GALK), EC 2.7.1.6
   ATP + D-Galactose -> ADP + D-galactopyranose 1-phosphate + proton  (cytoplasm)
   Genes: WP_003597792.1 or LPP120_RS04100

6. Galactose-1-Phosphate Uridylyltransferase (GALT), EC 2.7.7.10, 2.7.7.64
   D-galactopyranose 1-phosphate + proton + UTP <-> Diphosphate + UDP-D-galactose(2-)  (cytoplasm)
   Genes: WP_003597799.1 or LPP120_RS04110

7. UDPglucose 4-Epimerase (UDPG4E), EC 5.1.3.2
   UDPglucose <-> UDP-D-galactose(2-)  (cytoplasm)
   Genes: WP_016370314.1 or LPP120_RS09945 or WP_003563715.1 or LPP120_RS04105

8. UTP-Glucose-1-Phosphate Uridylyltransferase (GALU), EC 2.7.7.9
   D-Glucose 1-phosphate + proton + UTP <-> Diphosphate + UDPglucose  (cytoplasm)
   Genes: LPP120_RS02635 or WP_003574465.1

9. Ketohexokinase (D-Tagatose) (KHK3)
   ATP + D-tagatose -> ADP + proton + D-Tagatose 1-phosphate  (cytoplasm)

Genes: WP_003593039.1, WP_003563625.1, LPP120_RS11700, LPP120_RS11705, WP_003597792.1, LPP120_RS04100, WP_003597799.1, LPP120_RS04110, LPP120_RS02635, WP_003574465.1, LPP120_RS00080, LPP120_RS11710, WP_016370314.1, LPP120_RS09945, WP_003563715.1, LPP120_RS04105